One subsystem of blankName (saracardoso/Metabolic_Models), a genome-scale metabolic model of Homo sapiens: 73 reactions and 92 genes.

reaction | equation | compartment | EC | gene rule | PMID
MAR01644 | 3alpha,7alpha,12alpha-trihydroxy-5beta-cholest-24-enoyl-CoA + H2O -> (24R,25R)3alpha,7alpha,12alpha,24-tetrahydroxy-5beta-cholestanoyl-CoA | mitochondria | 4.2.1.107 | ACAA1 and EHHADH and HSD17B4 | 10709654
MAR01651 | (24R,25R)3alpha,7alpha,12alpha,24-tetrahydroxy-5beta-cholestanoyl-CoA + NAD+ <-> 3alpha,7alpha,12alpha-trihydroxy-5beta-24-oxocholestanoyl-CoA + H+ + NADH | mitochondria | 1.1.1.35, 1.1.1.211 | HSD17B10 and HADHA and HADH | 10709654
MAR01920 | cholesterol-sulfate + H2O -> cholesterol + H+ + sulfate | cytosol | 3.1.6.2 | STS | 1606923, 10049998 Closed in the default model.
MAR01924 | cholesterol + STAR -> cholesterol-STAR | cytosol | - | STARD7 or STARD8 or STARD13 or STAR or STARD9 or STARD4 or STARD5 or STARD6 or STARD10 | 15897605 Closed in the default model.
MAR01926 | cholesterol-STAR -> cholesterol + STAR | mitochondria | - | - | 16973755 Closed in the default model.
MAR01927 | cholesterol + H+ + NADPH + O2 -> 22beta-hydroxycholesterol + H2O + NADP+ | mitochondria | 1.14.13.- | COQ6 or CYP2E1 or CYP4V2 | 9578606, 3024157 Closed in the default model.
MAR01928 | 22beta-hydroxycholesterol + H+ + NADPH + O2 -> 20alpha,22beta dihydroxycholesterol + H2O + NADP+ | mitochondria | 1.14.15.16 | CYP11A1 | 3024157, 9578606 Closed in the default model.
MAR01929 | 20alpha,22beta dihydroxycholesterol + H+ + NADPH + O2 -> 2 H2O + isocaproic-aldehyde + NADP+ + pregnenolone | mitochondria | 1.14.15.16 | CYP11A1 | 9578606, 3024157 Closed in the default model.
MAR07935 | cholesterol + H+ + NADPH + 2 O2 -> 2 H2O + isocaproic-aldehyde + NADP+ + pregnenolone | mitochondria | 1.14.15.6 | CYP11A1 | -
Formation of 21-hydroxypregnenolone | H+ + NADPH + O2 + pregnenolone -> 21-hydroxypregnenolone + H2O + NADP+ | cytosol | 1.14.99.10 | CYP21A2 | - Closed in the default model.
Formation of 11-deoxycorticosterone | 21-hydroxypregnenolone + NAD+ -> 11-deoxycorticosterone + H+ + NADH | cytosol | 1.1.1.145, 5.3.3.1 | HSD3B1 or HSD3B2 | -
MAR01948 | 17alpha-hydroxypregnenolone + H+ + NADPH + O2 -> 17alpha,21-dihydroxypregnenolone + H2O + NADP+ | cytosol | 1.14.99.10 | CYP21A2 | - Closed in the default model.
MAR01949 | 17alpha,21-dihydroxypregnenolone + NAD+ -> 11-deoxycortisol + H+ + NADH | cytosol | 1.1.1.145, 5.3.3.1 | HSD3B1 or HSD3B2 | - Closed in the default model.
MAR01990 | cortisol + H2O + NADP+ -> 21-deoxycortisol + H+ + NADPH + O2 | cytosol | 1.14.99.10 | CYP21A2 | -
MAR01991 | 21-deoxycortisol + H2O + NADP+ -> 11beta-hydroxyprogesterone + H+ + NADPH + O2 | cytosol | 1.14.99.9 | CYP17A1 | -
MAR01992 | 11beta-hydroxyprogesterone + H+ + NADPH + O2 -> corticosterone + H2O + NADP+ | cytosol | 1.14.99.10 | CYP21A2 | -
MAR02003 | 3alpha-hydroxy-5alpha-pregnan-20-one + NADP+ <-> 5alpha-pregnane-3,20-dione + H+ + NADPH | cytosol | 1.1.1.213 | AKR1C2 or AKR1C1 or AKR1C3 or AKR1C4 | -
MAR02002 | 5alpha-pregnane-3,20-dione + NADP+ <-> H+ + NADPH + progesterone | cytosol | 1.3.1.30 | SRD5A3 or SRD5A1 or SRD5A2 | -
MAR01993 | H+ + NADPH + O2 + progesterone -> 11beta-hydroxyprogesterone + H2O + NADP+ | cytosol | 1.14.15.4 | CYP11B1 or CYP11B2 | - Closed in the default model.
MAR02007 | H+ + NADPH + O2 + progesterone -> 11-deoxycorticosterone + H2O + NADP+ | cytosol | 1.14.99.10 | CYP21A2 | 3487786, 3038528 Closed in the default model.
MAR07976 | H+ + NADPH + progesterone -> 20alpha-hydroxy-4-pregnen-3-one + NADP+ | cytosol | - | AKR1C1 | -
MAR10066 | 20alpha-hydroxy-4-pregnen-3-one + NAD+ -> H+ + NADH + progesterone | cytosol | - | AKR1C1 | 11013348, 6935192, 10557352, 8172618 Closed in the default model.
MAR02004 | 5alpha-pregnane-3,20-dione + H+ + NADH <-> allopregnanolone + NAD+ | cytosol | 1.1.1.50 | AKR1C4 | 12416991
MAR02005 | allopregnanolone + H+ + NADH + O2 -> 21-hydroxyallopregnanolone + H2O + NAD+ | cytosol | 1.14.99.10 | CYP21A2 | 12376740
MAR02009 | 11-deoxycorticosterone + H+ + NADPH + O2 -> corticosterone + H2O + NADP+ | mitochondria | 1.14.15.4 | CYP11B1 or CYP11B2 | 2592361, 1741400 Closed in the default model.
MAR02010 | corticosterone + H+ + NADPH + O2 -> 18-hydroxycorticosterone + H2O + NADP+ | mitochondria | 1.14.15.5 | CYP11B2 | 2592361, 2256920 Closed in the default model.
MAR02011 | 18-hydroxycorticosterone + H+ + NADPH + O2 -> aldosterone + 2 H2O + NADP+ | mitochondria | 1.14.15.5 | CYP11B2 | 2592361, 2256920 Closed in the default model.
MAR04766 | bilirubin + 2 UDP-glucuronate -> bilirubin-bisglucuronoside + 2 UDP | endoplasmic reticulum | 2.4.1.17 | UGT2B10 or UGT2A3 or UGT2B28 or UGT3A1 or UGT2B4 or UGT1A6 or UGT3A2 or UGT2B7 or UGT2A1 or UGT2B15 or UGT2B17 or UGT2B11 or UGT1A5 or UGT1A9 or UGT1A1 or UGT1A8 or UGT1A10 or UGT1A3 or UGT1A7 or UGT1A4 | 10575553, 12920162, 16399341 Closed in the default model.
MAR06795 | 2 3,5-diiodo-L-tyrosine + H2O2 -> dehydroalanine + 2 H2O + thyroxine | cytosol | 1.11.1.8 | TPO | - Closed in the default model.
MAR06796 | 3,5-diiodo-L-tyrosine + 3-iodo-L-tyrosine + H2O2 -> dehydroalanine + 2 H2O + triiodothyronine | cytosol | 1.11.1.8 | TPO | - Closed in the default model.
MAR07930 | NAD+ + pregnenolone -> H+ + NADH + progesterone | cytosol | 5.3.3.1 | HSD3B1 or HSD3B2 | -
MAR07934 | 11-deoxycorticosterone + H+ + NADPH + 2 O2 -> aldosterone + 2 H2O + NADP+ | mitochondria | 1.14.15.5 | CYP11B2 | -
MAR07936 | 17alpha-hydroxypregnenolone + H+ + NADPH + 0.5 O2 -> acetaldehyde + dehydroepiandrosterone + H2O + NADP+ | endoplasmic reticulum | 1.14.99.9 | CYP17A1 | -
MAR07954 | dehydroepiandrosterone + NAD+ -> 4-androstene-3,17-dione + H+ + NADH | endoplasmic reticulum | 5.3.3.1 | HSD3B1 or HSD3B2 | -
MAR07940 | 4-androstene-3,17-dione + NADPH + 2 O2 -> estrone + formate + 2 H2O + NADP+ | endoplasmic reticulum | - | CYP3A43 or CYP2D6 or CYP3A5 or CYP2C18 or CYP2E1 or CYP2J2 or CYP19A1 or CYP1B1 or CYP2C9 or CYP2C8 or CYP1A1 or CYP1A2 or CYP4B1 or CYP2U1 or CYP3A4 or CYP3A7 or CYP2S1 or CYP4F11 or CYP4Z1 or CYP4F12 or CYP4X1 or CYP4F8 or CYP2B6 or CYP2F1 or CYP2A13 or CYP2A7 or CYP2A6 or CYP3A7-CYP3A51P | -
MAR07962 | estrone + UDP-glucuronate -> estrone-glucuronide + UDP | endoplasmic reticulum | 2.4.1.17 | UGT1A1 or UGT1A8 or UGT1A10 | - Closed in the default model.
MAR07968 | estrone + H+ + NADH -> estradiol-17beta + NAD+ | endoplasmic reticulum | 1.1.1.62, 1.1.1.64 | HSD17B6 or HSD17B2 or HSD17B1 or HSD17B7 or HSD17B12 or HSD17B11 or HSD17B8 | - Closed in the default model.
MAR07648 | estradiol-17beta + UDP-glucuronate -> estradiol-17beta 3-glucuronide + UDP | endoplasmic reticulum | 2.4.1.17 | UGT2B10 or UGT2A3 or UGT2B28 or UGT3A1 or UGT2B4 or UGT1A6 or UGT3A2 or UGT2B7 or UGT2A1 or UGT2B15 or UGT2B17 or UGT2B11 or UGT1A5 or UGT1A9 or UGT1A1 or UGT1A8 or UGT1A10 or UGT1A3 or UGT1A7 or UGT1A4 | -
ESTRr | estradiol-17beta + H+ + NADPH + O2 -> estriol + H2O + NADP+ | endoplasmic reticulum | - | - | -
MAR07984 | estriol + UDP-glucuronate -> 16-glucuronide-estriol + UDP | endoplasmic reticulum | 2.4.1.17 | UGT2B28 or UGT2B4 or UGT1A1 or UGT1A8 or UGT1A10 | - Closed in the default model.
MAR02041 | estrone [endoplasmic reticulum] + H+ [cytosol] + NADPH [endoplasmic reticulum] -> estradiol-17beta [endoplasmic reticulum] + NADP+ [endoplasmic reticulum] | several | 1.1.1.62, 1.1.1.64 | HSD17B6 or HSD17B2 or HSD17B1 or HSD17B7 or HSD17B12 or HSD17B11 or HSD17B8 | 19027824 Closed in the default model.
Testicular 17-Beta-Hydroxysteroid Dehydrogenase | estrone + H+ + NADPH -> estradiol-17beta + NADP+ | endoplasmic reticulum | 1.1.1.62 | HSD17B7 | 12732193 Closed in the default model.
MAR07955 | 4-androstene-3,17-dione + H+ + NADH -> NAD+ + testosterone | endoplasmic reticulum | 1.1.1.239 | HSD17B6 or HSD17B2 or HSD17B8 | - Closed in the default model.
MAR07941 | NADPH + 2 O2 + testosterone -> estradiol-17beta + formate + 2 H2O + NADP+ | endoplasmic reticulum | - | CYP3A43 or CYP2D6 or CYP3A5 or CYP2C18 or CYP2E1 or CYP2J2 or CYP19A1 or CYP1B1 or CYP2C9 or CYP2C8 or CYP1A1 or CYP1A2 or CYP4B1 or CYP2U1 or CYP3A4 or CYP3A7 or CYP2S1 or CYP4F11 or CYP4Z1 or CYP4F12 or CYP4X1 or CYP4F8 or CYP2B6 or CYP2F1 or CYP2A13 or CYP2A7 or CYP2A6 or CYP3A7-CYP3A51P | - Closed in the default model.
MAR07957 | H+ + NADPH + O2 + testosterone -> 19-hydroxytestosterone + H2O + NADP+ | endoplasmic reticulum | 1.14.14.1 | CYP3A43 or CYP2D6 or CYP3A5 or CYP2C18 or CYP2E1 or CYP2J2 or CYP19A1 or CYP1B1 or CYP2C9 or CYP2C8 or CYP1A1 or CYP1A2 or CYP4B1 or CYP2U1 or CYP3A4 or CYP3A7 or CYP2C19 or CYP2S1 or CYP4F11 or CYP4Z1 or CYP4F12 or CYP4X1 or CYP4F8 or CYP2B6 or CYP2F1 or CYP2A13 or CYP2A7 or CYP2A6 or CYP3A7-CYP3A51P | - Closed in the default model.
MAR07958 | H+ + NADPH + O2 + testosterone -> 6beta-hydroxytestosterone + H2O + NADP+ | endoplasmic reticulum | 1.14.14.1 | CYP3A7 or CYP3A7-CYP3A51P | - Closed in the default model.
MAR07959 | testosterone + UDP-glucuronate -> testosterone glucuronide + UDP | endoplasmic reticulum | 2.4.1.17 | UGT2B28 or UGT2B7 or UGT2B17 or UGT1A1 or UGT1A8 or UGT1A10 | - Closed in the default model.
MAR07939 | 17alpha-hydroxypregnenolone + NAD+ -> 17alpha-hydroxyprogesterone + H+ + NADH | endoplasmic reticulum | 5.3.3.1 | HSD3B1 or HSD3B2 | - Closed in the default model.
MAR07928 | 17alpha-hydroxyprogesterone + H+ + NADPH + O2 -> 11-deoxycortisol + H2O + NADP+ | endoplasmic reticulum | 1.14.99.10 | CYP21A2 | - Closed in the default model.
MAR07938 | 17alpha-hydroxyprogesterone + H+ + NADPH + 0.5 O2 -> 4-androstene-3,17-dione + acetaldehyde + H2O + NADP+ | endoplasmic reticulum | 1.14.99.9 | CYP17A1 | - Closed in the default model.
MAR07942 | cortisone + H+ + NADPH -> cortisol + NADP+ | endoplasmic reticulum | 1.1.1.146 | HSD11B1 | - Closed in the default model.
RE2768R | cortisol + H+ + NADPH -> 11beta-hydroxyandrost-4-ene-3,17-dione + acetaldehyde + H2O + NADP+ | endoplasmic reticulum | 2.3.1.65 | CYP17A1 | 10049998
MAR07943 | cortisone + H+ + NADH -> cortisol + NAD+ | endoplasmic reticulum | 1.1.1.- | HSD11B2 | - Closed in the default model.
MAR07945 | estrone 3-sulfate + H2O -> estrone + H+ + sulfate | endoplasmic reticulum | 3.1.6.2 | STS | - Closed in the default model.
MAR07948 | H2O + pregnenolone sulfate -> H+ + pregnenolone + sulfate | endoplasmic reticulum | 3.1.6.2 | STS | - Closed in the default model.
MAR07931 | NAD+ + pregnenolone -> H+ + NADH + progesterone | endoplasmic reticulum | 5.3.3.1 | HSD3B1 or HSD3B2 | - Closed in the default model.
MAR07932 | H+ + NADPH + O2 + progesterone -> 11-deoxycorticosterone + H2O + NADP+ | endoplasmic reticulum | 1.14.99.10 | CYP21A2 | - Closed in the default model.
MAR07937 | H+ + NADPH + O2 + progesterone -> 17alpha-hydroxyprogesterone + H2O + NADP+ | endoplasmic reticulum | 1.14.99.9 | CYP17A1 | - Closed in the default model.
MAR07950 | cholesterol-sulfate + H2O -> cholesterol + H+ + sulfate | endoplasmic reticulum | 3.1.6.2 | STS | - Closed in the default model.
MAR07952 | dehydroepiandrosterone sulfate + H2O -> dehydroepiandrosterone + H+ + sulfate | endoplasmic reticulum | 3.1.6.2 | STS | - Closed in the default model.
MAR07965 | androsterone + UDP-glucuronate -> androsterone-glucuronide + UDP | endoplasmic reticulum | 2.4.1.17 | UGT2B28 or UGT2B7 or UGT2B17 or UGT1A1 or UGT1A8 or UGT1A10 | -
MAR07970 | androsterone + H+ + NADPH + 1.5 O2 -> 16alpha-hydroxydehydroepiandrosterone + 2 H2O + NADP+ | endoplasmic reticulum | 1.1.1.270 | HSD17B7 | - Closed in the default model.
MAR07971 | 16alpha-hydroxydehydroepiandrosterone + H+ + NADH -> 5alpha-androstane-3,17-dione + H2O + NAD+ | endoplasmic reticulum | 5.3.3.1 | HSD3B1 or HSD3B2 | - Closed in the default model.
MAR07972 | 16alpha-hydroxydehydroepiandrosterone + H+ + NADPH -> 5alpha-androstane-3,17-dione + H2O + NADP+ | endoplasmic reticulum | 5.3.3.1 | HSD3B1 or HSD3B2 | - Closed in the default model.
MAR07973 | 17alpha-hydroxypregnenolone + NAD+ -> 17alpha-hydroxyprogesterone + H+ + NADH | cytosol | 5.3.3.1 | HSD3B1 or HSD3B2 | -
MAR01989 | 17alpha-hydroxyprogesterone + H+ + NADPH + O2 -> 21-deoxycortisol + H2O + NADP+ | cytosol | 1.14.15.4 | CYP11B1 or CYP11B2 | - Closed in the default model.
MAR07974 | 5-alpha-dihydrotestosterone + PAPS -> 5alpha-dihydrotestosterone-sulfate + H+ + PAP | cytosol | 2.8.2.14 | SULT2A1 | - Closed in the default model.
MAR07978 | PAPS + testosterone -> H+ + PAP + testosterone sulfate | cytosol | 2.8.2.14 | SULT2A1 | - Closed in the default model.
MAR07980 | etiocholanolone + UDP-glucuronate -> etiocholan-3alpha-ol-17-one 3-glucuronide + UDP | endoplasmic reticulum | 2.4.1.17 | UGT1A1 or UGT1A8 or UGT1A10 | -
MAR07987 | 5-alpha-dihydrotestosterone + UDP-glucuronate -> 5alpha-dihydrotestosterone-glucuronide + UDP | endoplasmic reticulum | 2.4.1.17 | UGT2B28 or UGT2B4 or UGT1A1 or UGT1A8 or UGT1A10 | - Closed in the default model.
UDP-Glucuronosyltransferase 1-10 Precursor, Microsomal | bilirubin + UDP-glucuronate <-> bilirubin-monoglucuronoside + UDP | endoplasmic reticulum | 2.4.1.17 | UGT1A8 | 7945246
Hydroxylation of Androst-4-Ene-3, 17-Dione | 4-androstene-3,17-dione + H+ + NADPH + O2 -> H2O + NADP+ + 19-Hydroxyandrost-4-Ene-3,17-Dione | cytosol | 1.14.14.1 | CYP2D6 | 21962087 Closed in the default model.
ESTR2r | 16alpha-hydroxyestrone + H+ + NADH -> estriol + NAD+ | endoplasmic reticulum | 6.2.1.2 | - | - Closed in the default model.

Subsystem: Steroid metabolism